EMBL GEMs Providencia alcalifaciens Dmel2: Fatty Acid Metabolism
Organism: Providencia alcalifaciens Dmel2
3 reactions and 4 genes.
The model file names no subsystems; reactions are grouped by the subsystem or pathway that their identifiers have in BiGG, VMH, KEGG or MetaCyc, so a group may be only a fragment of its pathway.

reaction | equation | compartment | EC | gene rule | PMID
Fatty acid oxidation (tetradecanoate) | ATP + 7 CoA + 6 FAD + 6 H2O + 6 NAD+ + Tetradecanoate (n-C14:0) => 7 Acetyl-CoA + AMP + 6 FADH2 + 6 H+ + 6 NADH + Diphosphate | cytosol | - | fadD and WP_006662633.1 and WP_006663279.1 and fadA | -
Fatty acid oxidation (n-C16:0) | ATP + 8 CoA + 7 FAD + 7 H2O + Hexadecanoate (n-C16:0) + 7 NAD+ => 8 Acetyl-CoA + AMP + 7 FADH2 + 7 H+ + 7 NADH + Diphosphate | cytosol | - | fadD and WP_006662633.1 and WP_006663279.1 and fadA | -
Fatty acid oxidation (octadecanoate) | ATP + 9 CoA + 8 FAD + 8 H2O + 8 NAD+ + Octadecanoate (n-C18:0) => 9 Acetyl-CoA + AMP + 8 FADH2 + 8 H+ + 8 NADH + Diphosphate | cytosol | - | fadD and WP_006662633.1 and WP_006663279.1 and fadA | -

Genes: fadD, WP_006662633.1, WP_006663279.1, fadA